Pathway: Nitrotoluene degradation - Brucella melitensis M5-90
KEGG pathway bmg00633
Organism: Brucella melitensis M5-90 (Prokaryotes > Bacteria > Alphaproteobacteria > Brucella)
Projected from a reference pathway through KEGG orthologs, so not all of it need apply to this organism.
Class: Metabolism > Xenobiotics biodegradation and metabolism

Reactions
Trinitrotoluene => 4-Hydroxylamino-2,6-dinitrotoluene. Trinitrotoluene + 2 NADPH + 2 H+ <=> 4-Hydroxylamino-2,6-dinitrotoluene + 2 NADP+ + H2O (R08014, EC 1.-.-.-). Catalysed by N-ethylmaleimide reductase: BM590_B0865.
Trinitrotoluene => 4-Hydroxylamino-2,6-dinitrotoluene. Trinitrotoluene + 2 NADH + 2 H+ <=> 4-Hydroxylamino-2,6-dinitrotoluene + 2 NAD+ + H2O (R08017, EC 1.-.-.-). Catalysed by N-ethylmaleimide reductase: BM590_B0865.
Trinitrotoluene => 2-Hydroxylamino-4,6-dinitrotoluene. Trinitrotoluene + 2 NADH + 2 H+ <=> 2-Hydroxylamino-4,6-dinitrotoluene + 2 NAD+ + H2O (R08042, EC 1.-.-.-). Catalysed by N-ethylmaleimide reductase: BM590_B0865.
